One subsystem of Lactobacillus plantarum subsp. plantarum strain SRCM100434 (Tjmoutinho/Lactobacillus), a genome-scale metabolic model of Lactiplantibacillus plantarum subsp. plantarum: 3 reactions and 1 gene.
The model file names no subsystems; reactions are grouped by the subsystem or pathway that their identifiers have in BiGG, VMH, KEGG or MetaCyc, so a group may be only a fragment of its pathway.

reaction | equation | compartment | EC | gene rule | PMID
rxn07875 | H2O + NAD + Geranial <=> NADH + 2 H+ + Geranic acid | cytosol | 1.2.1.-, 1.2.1.86 | 337330_._19_._peg_._890 | -
rxn07876 | H2O + NAD + (R)-(+)-Citronellal <=> NADH + 2 H+ + Citronellate | cytosol | 1.2.1.- | 337330_._19_._peg_._890 | -
rxn07885 | H2O + NAD + (S)-(-)-Citronellal <=> NADH + 2 H+ + Citronellate | cytosol | 1.2.1.- | 337330_._19_._peg_._890 | -

Subsystem: Geraniol degradation